Cysteine and methionine metabolism in Dyadobacter psychrophilus
Subsystem of 651661.0 (lanl/friendlyNets), a genome-scale metabolic model of Dyadobacter psychrophilus. It holds 17 reactions and 21 genes.
The model file names no subsystems; reactions are grouped by the subsystem or pathway that their identifiers have in BiGG, VMH, KEGG or MetaCyc, so a group may be only a fragment of its pathway.

1. acetyl-CoA:L-serine O-acetyltransferase (rxn00423_c0), EC 2.3.1.30
   Acetyl-CoA + L-Serine → CoA + O-Acetyl-L-serine  (cytosol)
   Genes: SKB73330.1 or SKC18959.1

2. O3-acetyl-L-serine:hydrogen-sulfide 2-amino-2-carboxyethyltransferase (rxn00649_c0), EC 2.5.1.47, 2.5.1.65
   H2S + O-Acetyl-L-serine → Acetate + L-Cysteine  (cytosol)
   Genes: SKB97564.1

3. L-Cysteine hydrogen-sulfide-lyase (deaminating; pyruvate-forming) (rxn00566_c0), EC 4.1.99.1, 4.4.1.1, 4.4.1.28
   H2O + L-Cysteine → NH3 + Pyruvate + H+ + H2S  (cytosol)
   Genes: SKC15976.1

4. O4-succinyl-L-homoserine:hydrogen sulfide S-(3-amino-3-carboxypropyl)transferase (rxn05957_c0), EC 2.5.1.-, 2.5.1.48
   O-Succinyl-L-homoserine + H2S → Homocysteine + Succinate  (cytosol)
   Genes: SKB83995.1 or SKB93430.1

5. O-Succinyl-L-homoserine succinate-lyase (adding cysteine) (rxn15395_c0), EC 2.5.1.48, 4.2.99.9
   L-Cysteine + O-Succinyl-L-homoserine ⇌ (2R)-2-azaniumyl-4-{[(2R)-2-azaniumyl-2-carboxylatoethyl]sulfanyl}butanoate + Succinate + H+  (cytosol)
   Genes: SKB83995.1 or SKB93430.1

6. 5-Methyltetrahydropteroyltri-L-glutamate:L-homocysteine S-methyltransferase (rxn03052_c0), EC 2.1.1.14
   Homocysteine + 5-Methyltetrahydropteroyltri-L-glutamate ⇌ L-Methionine + Tetrahydropteroyltri-L-glutamate  (cytosol)
   Genes: SKB95382.1

7. ATP:L-methionine S-adenosyltransferase (rxn00126_c0), EC 2.5.1.6
   H2O + ATP + L-Methionine → Phosphate + PPi + S-Adenosyl-L-methionine + H+  (cytosol)
   Genes: SKB98140.1

8. L-methionine:oxidized-thioredoxin S-oxidoreductase (rxn06077_c0), EC 1.8.4.13, 1.8.4.14
   H2O + L-Methionine + trdox ⇌ L-Methionine S-oxide + trdrd  (cytosol)
   Genes: SKC11011.1 or SKB79704.1 or SKC19299.1

9. O-acetyl-L-homoserine acetate-lyase (L-homocysteine forming) (rxn06078_c0)
   O-Acetyl-L-homoserine + H2S2O3 + trdrd → Acetate + H+ + Sulfite + Homocysteine + trdox  (cytosol)
   Genes: SKB83995.1 or SKB93430.1

10. 5-Methyltetrahydrofolate:L-homocysteine S-methyltransferase (rxn00693_c0), EC 2.1.1.13
   Homocysteine + 5-Methyltetrahydrofolate ⇌ L-Methionine + Tetrahydrofolate  (cytosol)
   Genes: SKB95291.1

11. S-Adenosyl-L-homocysteine hydrolase (rxn00141_c0), EC 3.3.1.1
   H2O + S-Adenosyl-homocysteine ⇌ Homocysteine + Adenosine  (cytosol)
   Genes: SKB61059.1 or SKB54715.1

12. O-acetyl-L-homoserine:hydrogen sulfide S-(3-amino-3-carboxypropyl)transferase (rxn00952_c0), EC 2.5.1.49, 4.2.99.10
   H2S + O-Acetyl-L-homoserine → Acetate + Homocysteine  (cytosol)
   Genes: SKB83995.1 or SKB93430.1

13. L-Cysteine:2-oxoglutarate aminotransferase (rxn00647_c0), EC 2.6.1.1, 2.6.1.3
   2-Oxoglutarate + L-Cysteine ⇌ Mercaptopyruvate + L-Glutamate  (cytosol)
   Genes: SKB95559.1 or SKC11299.1 or SKC17796.1 or SKB98868.1

14. Methylthioadenosine methylthioribohydrolase (rxn01021_c0), EC 3.2.2.16, 3.2.2.9
   5-Methylthioadenosine + H2O ⇌ Adenine + 5-Methylthio-D-ribose  (cytosol)
   Genes: SKB51641.1 and SKB51641.1

15. S-Adenosyl-L-homocysteine homocysteinylribohydrolase (rxn00143_c0), EC 3.2.2.9
   H2O + S-Adenosyl-homocysteine ⇌ S-Ribosylhomocysteine + Adenine  (cytosol)
   Genes: SKB51641.1

16. ATP:S5-methyl-5-thio-D-ribose 1-phosphotransferase (rxn02894_c0), EC 2.7.1.100
   ATP + 5-Methylthio-D-ribose → methylthioribose-1-phosphate + ADP + H+  (cytosol)
   Genes: SKC19912.1

17. Acetyl-CoA:L-homoserine O-acetyltransferase (rxn01303_c0), EC 2.3.1.31
   Acetyl-CoA + L-Homoserine → CoA + O-Acetyl-L-homoserine  (cytosol)
   Genes: SKB93963.1

Genes: SKB73330.1, SKC18959.1, SKB51641.1, SKB97564.1, SKB83995.1, SKB93430.1, SKB95382.1, SKC15976.1, SKB98140.1, SKB95559.1, SKC11299.1, SKC17796.1, SKB98868.1, SKC19912.1, SKC11011.1, SKB79704.1, SKC19299.1, SKB93963.1, SKB95291.1, SKB61059.1, SKB54715.1